Path2Models BMID000000140880: Cysteine and methionine metabolism
Organism: Pelobacter propionicus (strain DSM 2379)
34 reactions and 44 genes.
The model assigns no subsystems; reactions are grouped by the KEGG pathway of their KEGG reaction, so a group may be only a fragment of its pathway. Arrows are two-way because the pipeline did not curate directions.

1. ATP:L-aspartate 4-phosphotransferase, EC 2.7.2.4
   ATP + L-aspartate(1-) ⇌ 4-phosphonato-L-aspartic acid(2-) + ADP  (intracellular)
   Genes: Ppro_2262 or MetaCyc_GHL0_1557_MONOMER or MetaCyc_GHL0_2298_MONOMER

2. L-Aspartate-4-semialdehyde:NADP+ oxidoreductase (phosphorylating), EC 1.2.1.11
   H(+) + 4-phosphonato-L-aspartic acid(2-) + NADPH ⇌ L-aspartate 4-semialdehyde + NADP(+) + phosphate  (intracellular)
   Genes: Ppro_0046 or Ppro_0047 or MetaCyc_GHL0_46_MONOMER or MetaCyc_GHL0_47_MONOMER

3. L-Homoserine:NAD+ oxidoreductase, EC 1.1.1.3
   H(+) + NADH(2-) + L-aspartate 4-semialdehyde ⇌ L-homoserine zwitterion + NAD(+)  (intracellular)
   Genes: Ppro_1294

4. L-homoserine:NADP+ oxidoreductase, EC 1.1.1.3
   H(+) + L-aspartate 4-semialdehyde + NADPH ⇌ L-homoserine zwitterion + NADP(+)  (intracellular)
   Genes: Ppro_1294 or MetaCyc_GHL0_1315_MONOMER

5. Acetyl-CoA:L-homoserine O-acetyltransferase, EC 2.3.1.31
   CoA + O-acetyl-L-homoserine zwitterion ⇌ acetyl-CoA(4-) + L-homoserine zwitterion  (intracellular)
   Genes: Ppro_3500 or MetaCyc_GHL0_3558_MONOMER

6. acetyl-CoA:L-serine O-acetyltransferase, EC 2.3.1.30
   CoA + O-acetyl-L-serine zwitterion ⇌ acetyl-CoA(4-) + L-serine  (intracellular)
   Genes: Ppro_0748 or MetaCyc_GHL0_758_MONOMER

7. L-serine hydro-lyase (adding homocysteine; L-cystathionine-forming), EC 4.2.1.22
   H2O + L-cystathionine dizwitterion ⇌ homocysteine zwitterion + L-serine  (intracellular)
   Genes: MetaCyc_GHL0_1865_MONOMER or MetaCyc_GHL0_3417_MONOMER

8. 5-Methyltetrahydrofolate:L-homocysteine S-methyltransferase, EC 2.1.1.13, 2.1.1.14
   L-methionine zwitterion + (6S)-5,6,7,8-tetrahydrofolate ⇌ homocysteine zwitterion + 5-methyltetrahydrofolate(2-)  (intracellular)
   Genes: Ppro_1413 or Ppro_0283 or MetaCyc_GHL0_1438_MONOMER

9. L-cystathionine L-homocysteine-lyase (deaminating; pyruvate-forming), EC 4.4.1.8
   H2O + L-cystathionine dizwitterion ⇌ homocysteine zwitterion + NH4(+) + pyruvate  (intracellular)
   Genes: Ppro_1831 or Ppro_1998 or MetaCyc_GHL0_1863_MONOMER

10. S-Adenosyl-L-homocysteine hydrolase, EC 3.3.1.1
   S-adenosyl-L-homocysteine + H2O ⇌ homocysteine zwitterion + adenosine  (intracellular)
   Genes: Ppro_0041 or MetaCyc_GHL0_41_MONOMER

11. S-Adenosyl-L-methionine:L-homocysteine S-methyltransferase, EC 2.1.1.-, 2.1.1.10
   H(+) + S-adenosyl-L-homocysteine + L-methionine zwitterion ⇌ homocysteine zwitterion + S-adenosyl-L-methionine  (intracellular)
   Genes: Ppro_0283 or Ppro_1413 or MetaCyc_GHL0_1438_MONOMER

12. ATP:L-methionine S-adenosyltransferase, EC 2.5.1.6
   H2O + ATP + L-methionine zwitterion ⇌ diphosphate(3-) + S-adenosyl-L-methionine + phosphate  (intracellular)
   Genes: Ppro_0044 or Ppro_2839 or MetaCyc_GHL0_44_MONOMER or MetaCyc_GHL0_2888_MONOMER

13. S-Adenosyl-L-methionine:DNA (cytosine-5-)-methyltransferase, EC 2.1.1.37
   H(+) + a DNA 5-methylcytosine + S-adenosyl-L-homocysteine ⇌ DNA-Cytosines + S-adenosyl-L-methionine  (intracellular)
   Genes: Ppro_3855 or MetaCyc_GHL0_3910_MONOMER

14. O4-succinyl-L-homoserine:hydrogen sulfide S-(3-amino-3-carboxypropyl)transferase, EC 2.5.1.-, 2.5.1.48, 4.2.99.9
   O-succinyl-L-homoserinate(1-) + hydrogen sulfide ⇌ homocysteine zwitterion + succinate(2-)  (intracellular)
   Genes: Ppro_1830

15. O-acetyl-L-homoserine acetate-lyase (L-homocysteine forming), EC 2.5.1.49
   H(+) + thioredoxin + trioxidosulfanidosulfate(1-) + O-acetyl-L-homoserine zwitterion ⇌ homocysteine zwitterion + thioredoxin disulfide + acetate + HSO(3)(-)  (intracellular)
   Genes: Ppro_1830 or Ppro_1787

16. O3-acetyl-L-serine:hydrogen-sulfide 2-amino-2-carboxyethyltransferase, EC 2.5.1.47, 2.5.1.49, 2.5.1.65, 4.2.99.8
   acetate + L-cysteine zwitterion ⇌ O-acetyl-L-serine zwitterion + hydrogen sulfide  (intracellular)
   Genes: Ppro_1832 or Ppro_3359 or MetaCyc_GHL0_1865_MONOMER or MetaCyc_GHL0_3417_MONOMER

17. O3-Acetyl-L-serine acetate-lyase (adding hydrogen sulfide), EC 2.5.1.47, 2.5.1.48
   H(+) + S-sulfo-L-cysteine + acetate ⇌ trioxidosulfanidosulfate(1-) + O-acetyl-L-serine zwitterion  (intracellular)
   Genes: Ppro_3359 or MetaCyc_GHL0_1865_MONOMER or MetaCyc_GHL0_3417_MONOMER

18. L-Cysteine hydrogen-sulfide-lyase (deaminating; pyruvate-forming), EC 4.1.99.1, 4.4.1.1, 4.4.1.8
   H2O + L-cysteine zwitterion ⇌ H(+) + NH4(+) + pyruvate + hydrogen sulfide  (intracellular)
   Genes: Ppro_1831 or Ppro_1998

19. O-acetyl-L-homoserine:hydrogen sulfide S-(3-amino-3-carboxypropyl)transferase, EC 2.5.1.49, 4.2.99.10, 4.2.99.8
   O-acetyl-L-homoserine zwitterion + hydrogen sulfide ⇌ homocysteine zwitterion + acetate  (intracellular)
   Genes: Ppro_1787 or Ppro_1830 or MetaCyc_GHL0_1819_MONOMER

20. O-Acetyl-L-homoserine succinate-lyase (adding cysteine), EC 2.5.1.48, 2.5.1.49, 4.2.99.9
   H(+) + acetate + L-cystathionine dizwitterion ⇌ L-cysteine zwitterion + O-acetyl-L-homoserine zwitterion  (intracellular)
   Genes: Ppro_1830

21. L-cysteine:2-oxoglutarate aminotransferase, EC 2.6.1.1
   2-oxoglutarate + L-cysteine zwitterion ⇌ 3-mercaptopyruvate + glutamate(1-)  (intracellular)
   Genes: Ppro_1046 or Ppro_2189

22. L-Cysteine:2-oxoglutarate aminotransferase, EC 2.6.1.1, 2.6.1.3
   2-oxoglutarate + L-cysteine zwitterion ⇌ 3-mercaptopyruvate + L-glutamate  (intracellular)
   Genes: Ppro_1046 or Ppro_2189

23. L-cysteate:2-oxoglutarate aminotransferase, EC 2.6.1.1
   2-oxoglutarate + L-cysteate(1-) ⇌ 3-sulfonatopyruvate(2-) + L-glutamate  (intracellular)
   Genes: Ppro_1046 or Ppro_2189 or MetaCyc_GHL0_968_MONOMER or MetaCyc_GHL0_1057_MONOMER

24. 3-sulfino-L-alanine:2-oxoglutarate aminotransferase, EC 2.6.1.-, 2.6.1.1
   2-oxoglutarate + 3-sulfino-L-alanine ⇌ 3-sulfinyl-pyruvate + L-glutamate  (intracellular)
   Genes: Ppro_1046 or Ppro_2189

25. O-Succinyl-L-homoserine succinate-lyase (adding cysteine), EC 2.5.1.48, 4.2.99.9
   H(+) + succinate(2-) + L-cystathionine dizwitterion ⇌ L-cysteine zwitterion + O-succinyl-L-homoserinate(1-)  (intracellular)
   Genes: Ppro_1830 or MetaCyc_GHL0_1863_MONOMER or MetaCyc_GHL0_1864_MONOMER

26. L-cystathionine cysteine-lyase (deaminating; 2-oxobutanoate-forming), EC 4.4.1.1
   H2O + L-cystathionine dizwitterion ⇌ NH4(+) + 2-oxobutanoate + L-cysteine zwitterion  (intracellular)
   Genes: MetaCyc_GHL0_1865_MONOMER

27. O-Succinyl-L-homoserine succinate-lyase (deaminating; 2-oxobutanoate-forming), EC 2.5.1.48, 4.2.99.9
   H(+) + H2O + O-succinyl-L-homoserinate(1-) ⇌ 2 H(+) + NH4(+) + 2-oxobutanoate + succinate(2-)  (intracellular)
   Genes: Ppro_1830 or MetaCyc_GHL0_1863_MONOMER or MetaCyc_GHL0_1864_MONOMER

28. L-Cystine L-Cysteine-lyase (deaminating), EC 4.4.1.1, 4.4.1.8
   H2O + L-cystine zwitterion ⇌ NH4(+) + pyruvate + 3-disulfanyl-L-alanine zwitterion  (intracellular)
   Genes: Ppro_1831 or Ppro_1998

29. Trimethylaminoacetate:L-homosysteine S-methyltransferase, EC 2.1.1.5
   homocysteine zwitterion + betaine ⇌ N,N-dimethylglycine zwitterion + L-methionine zwitterion  (intracellular)
   Genes: Ppro_0283 or Ppro_1413

30. 5-Methyltetrahydropteroyltri-L-glutamate:L-homocysteine S-methyltransferase, EC 2.1.1.14
   homocysteine zwitterion + 5-methyltetrahydropteroyltri-L-glutamate(4-) ⇌ tetrahydropteroyltri-L-glutamate(4-) + L-methionine zwitterion  (intracellular)
   Genes: Ppro_0283 or Ppro_1413

31. 5-Methylthio-5-deoxy-D-ribose-1-phosphate ketol-isomerase, EC 5.3.1.23
   S-methyl-5-thio-alpha-D-ribose 1-phosphate(2-) ⇌ S-methyl-5-thio-D-ribulose 1-phosphate(2-)  (intracellular)
   Genes: Ppro_0510 or MetaCyc_GHL0_514_MONOMER

32. S-methyl-5'-thioadenosine:phosphate S-methyl-5-thio-alpha-D-ribosyl-transferase, EC 2.4.2.28
   adenine + S-methyl-5-thio-alpha-D-ribose 1-phosphate(2-) ⇌ 5'-S-methyl-5'-thioadenosine + phosphate  (intracellular)
   Genes: Ppro_0431 or MetaCyc_GHL0_435_MONOMER

33. Methylthioadenosine methylthioribohydrolase, EC 3.2.2.16, 3.2.2.9
   adenine + 5-S-methyl-5-thio-alpha-D-ribofuranose ⇌ 5'-S-methyl-5'-thioadenosine + H2O  (intracellular)
   Genes: Ppro_0302

34. S-Adenosyl-L-homocysteine homocysteinylribohydrolase, EC 3.2.2.9
   adenine + S-(5-deoxy-D-ribos-5-yl)-L-homocysteine zwitterion ⇌ S-adenosyl-L-homocysteine + H2O  (intracellular)
   Genes: Ppro_0302

Genes: Ppro_2262, MetaCyc_GHL0_1557_MONOMER, MetaCyc_GHL0_2298_MONOMER, Ppro_0046, Ppro_0047, MetaCyc_GHL0_46_MONOMER, MetaCyc_GHL0_47_MONOMER, Ppro_1294, MetaCyc_GHL0_1315_MONOMER, Ppro_0510, MetaCyc_GHL0_514_MONOMER, Ppro_0431, MetaCyc_GHL0_435_MONOMER, Ppro_0302, Ppro_1413, Ppro_0283, MetaCyc_GHL0_1438_MONOMER, Ppro_1831, Ppro_1998, MetaCyc_GHL0_1863_MONOMER, Ppro_0044, Ppro_2839, MetaCyc_GHL0_44_MONOMER, MetaCyc_GHL0_2888_MONOMER, Ppro_0041, MetaCyc_GHL0_41_MONOMER, Ppro_3855, MetaCyc_GHL0_3910_MONOMER, Ppro_1830, Ppro_1832, Ppro_3359, MetaCyc_GHL0_1865_MONOMER, MetaCyc_GHL0_3417_MONOMER, Ppro_0748, MetaCyc_GHL0_758_MONOMER, Ppro_1046, Ppro_2189, MetaCyc_GHL0_968_MONOMER, MetaCyc_GHL0_1057_MONOMER, Ppro_3500, MetaCyc_GHL0_3558_MONOMER, MetaCyc_GHL0_1864_MONOMER, Ppro_1787, MetaCyc_GHL0_1819_MONOMER